iRS1597 (opencobra/m_model_collection): Limonene and pinene degradation
Organism: Arabidopsis thaliana
14 reactions and 84 genes.
The model file names no subsystems; reactions are grouped by the subsystem or pathway that their identifiers have in BiGG, VMH, KEGG or MetaCyc, so a group may be only a fragment of its pathway.

1. Aldehyde:NAD+ oxidoreductase
   NAD+ + H2O + Perillyl aldehyde -> NADH + Perillic acid + 2 H+  (cytoplasm)
   Genes: ALDH7B4

2. perillic acid:CoA ligase (ADP-forming)
   ATP + 2 Perillic acid + 2 CoA <-> 2 Perillyl-CoA + Orthophosphate + H2O + ADP  (cytoplasm)
   Genes: OPCL1

3. perillic acid:CoA ligase (AMP-forming)
   ATP + 2 Perillic acid + 2 CoA <-> Diphosphate + AMP + H2O + 2 Perillyl-CoA  (cytoplasm)
   Genes: OPCL1

4. 2-hydroxy-4-isopropenylcyclohexane-1-carboxyl-CoA hydro-lyase
   Perillyl-CoA + H2O <-> 2-Hydroxy-4-isopropenylcyclohexane-1-carboxyl-CoA  (cytoplasm)
   Genes: AT2G22230

5. R06370_c
   Hydrogen-acceptor + 2-Hydroxy-4-isopropenylcyclohexane-1-carboxyl-CoA -> 4-Isopropenyl-2-oxy-cyclohexanecarboxyl-CoA + Hydrogen-donor  (cytoplasm)
   Genes: AT1G18270 or (AT3G03330 and IBR1)

6. alpha-Pinene dehydrogenase
   Hydrogen-donor + alpha-Pinene -> Hydrogen-acceptor + H2O + Myrtenol  (cytoplasm)
   Genes: (CYP78A8 or CYP86A4 or CYP77B1 or CYP71A18 or CYP71B28 or CYP71B29 or CYP78A5 or CYP71A12 or CYP90D1 or CYP71B16 or CYP71B17 or CYP71B19 or CYP71B21 or CYP71B22 or CYP71B23 or CYP71B3 or CYP71B24 or CYP71B25 or CYP71B4 or CYP71B26 or CYP71B34 or CYP71B35 or CYP71B36 or PAD3 or BR6OX2 or CYP71B38 or CYP76G1 or CYP71B5 or CYP71B30P or CYP71B31 or CYP94D2 or CYP71A19 or CYP71A20 or CYP705A2 or CYP705A3 or CYP82C4 or CYP81H1 or CYP81D5 or CYP81D4 or CYP81D3 or CYP81D2 or CYP81D8 or CYP81F3 or CYP81F4 or CYP91A2 or CYP77A9 or CYP77A4 or CPD or CYP78A7 or CYP86B1 or CYP71A15 or CYP71A14 or CYP71B11 or CYP71B12 or CYP71B13 or CYP71B14 or CYP81D1 or BR6OX1 or CYP71A16 or CYP96A4 or CYP81F2 or CYP71B10 or CYP86A1) or LYC or BT2 or DES-1-LIKE or FAH1 or ROT3 or CYP84A4 or BR6OX1 or LUT2

7. Myrtenol dehydrogenase
   Hydrogen-acceptor + Oxygen + Myrtenol -> Hydrogen-donor + 2 H2O + Myrtenal  (cytoplasm)
   Genes: AT1G18270 or (AT3G03330 and IBR1)

8. Pinocarveol dehydrogenase
   Pinocarvone -> Pinocarveol  (cytoplasm)
   Genes: AT1G18270 or (AT3G03330 and IBR1)

9. alpha-Pinene monooxygenase
   H2O + Pinocarveol -> Oxygen + alpha-Pinene  (cytoplasm)
   Genes: (CYP78A8 or CYP86A4 or CYP77B1 or CYP71A18 or CYP71B28 or CYP71B29 or CYP78A5 or CYP71A12 or CYP90D1 or CYP71B16 or CYP71B17 or CYP71B19 or CYP71B21 or CYP71B22 or CYP71B23 or CYP71B3 or CYP71B24 or CYP71B25 or CYP71B4 or CYP71B26 or CYP71B34 or CYP71B35 or CYP71B36 or PAD3 or BR6OX2 or CYP71B38 or CYP76G1 or CYP71B5 or CYP71B30P or CYP71B31 or CYP94D2 or CYP71A19 or CYP71A20 or CYP705A2 or CYP705A3 or CYP82C4 or CYP81H1 or CYP81D5 or CYP81D4 or CYP81D3 or CYP81D2 or CYP81D8 or CYP81F3 or CYP81F4 or CYP91A2 or CYP77A9 or CYP77A4 or CPD or CYP78A7 or CYP86B1 or CYP71A15 or CYP71A14 or CYP71B11 or CYP71B12 or CYP71B13 or CYP71B14 or CYP81D1 or BR6OX1 or CYP71A16 or CYP96A4 or CYP81F2 or CYP71B10 or CYP86A1) or LYC or BT2 or DES-1-LIKE or FAH1 or ROT3 or CYP84A4 or BR6OX1 or LUT2

10. cis-2-Methyl-5-isopropylhexa-2,5-dienoyl-CoA hydro-lyase
   cis-2-Methyl-5-isopropylhexa-2,5-dienoyl-CoA + H2O -> 3-Hydroxy-2,6-dimethyl-5-methylene-heptanoyl-CoA  (cytoplasm)
   Genes: (MFP2 and AIM1) or ECHIA or AT4G16800

11. trans-2-Methyl-5-isopropylhexa-2,5-dienoyl-CoA hydro-lyase
   trans-2-Methyl-5-isopropylhexa-2,5-dienoyl-CoA + H2O -> 3-Hydroxy-2,6-dimethyl-5-methylene-heptanoyl-CoA  (cytoplasm)
   Genes: (MFP2 and AIM1) or ECHIA or AT4G16800

12. 3-Isopropylbut-3-enoyl-CoA thioesterase
   3-Isopropylbut-3-enoic acid + CoA + H+ -> H2O + 3-Isopropylbut-3-enoyl-CoA  (cytoplasm)
   Genes: FATB or FaTA or AT4G00520

13. 2,6-Dimethyl-5-methylene-3-oxo-heptanoyl-CoA C-acetyltransferase
   Propanoyl-CoA + 3-Isopropylbut-3-enoyl-CoA -> CoA + 2,6-Dimethyl-5-methylene-3-oxo-heptanoyl-CoA  (cytoplasm)
   Genes: CTF7

14. 3-Hydroxy-2,6-dimethyl-5-methylene-heptanoyl-CoA dehydrogenase
   NADH + H+ + 2,6-Dimethyl-5-methylene-3-oxo-heptanoyl-CoA -> NAD+ + 3-Hydroxy-2,6-dimethyl-5-methylene-heptanoyl-CoA  (cytoplasm)
   Genes: AT1G18270 or (AT3G03330 and IBR1)